# Biosynthesis of secondary metabolites - Kluyveromyces lactis (part 3 of 3)
KEGG pathway kla01110
Organism: Kluyveromyces lactis (Eukaryotes > Fungi > Ascomycetes > Saccharomycetes)
Genes are placed on KEGG's reference pathway by orthology. The organism may not use every step.

[Further reactions]
* sn-Glycerol 3-phosphate <=> 1-Acyl-sn-glycerol 3-phosphate. sn-Glycerol 3-phosphate + Acyl-CoA <=> 1-Acyl-sn-glycerol 3-phosphate + CoA (R00851, EC 2.3.1.15). Catalysed by glycerol-3-phosphate O-acyltransferase / dihydroxyacetone phosphate acyltransferase: KLLA0_B10538g, KLLA0_F16104g.
* D-Ribulose 5-phosphate <=> D-Xylulose 5-phosphate (R01529, EC 5.1.3.1). Catalysed by ribulose-phosphate 3-epimerase: KLLA0_E15071g.
* 4-Hydroxy-3-polyprenylbenzoate <=> 3,4-Dihydroxy-5-polyprenylbenzoate. 4-Hydroxy-3-polyprenylbenzoate + 2 Reduced [2Fe-2S] ferredoxin + Oxygen + 2 H+ <=> 3,4-Dihydroxy-5-polyprenylbenzoate + 2 Oxidized [2Fe-2S] ferredoxin + H2O (R08770, EC 1.14.15.45). Catalysed by 4-hydroxy-3-polyprenylbenzoate 5-hydroxylase / 2-methoxy-6-polyprenylphenol 4-hydroxylase: KLLA0_C02761g.
* 3,4-Dihydroxy-5-polyprenylbenzoate <=> 3-Methoxy-4-hydroxy-5-polyprenylbenzoate. 3,4-Dihydroxy-5-polyprenylbenzoate + S-Adenosyl-L-methionine <=> 3-Methoxy-4-hydroxy-5-polyprenylbenzoate + S-Adenosyl-L-homocysteine (R08771, EC 2.1.1.114). Catalysed by polyprenyldihydroxybenzoate methyltransferase / 3-demethylubiquinol 3-O-methyltransferase: KLLA0_C03630g.
* 3-Methoxy-4-hydroxy-5-polyprenylbenzoate <=> 2-Polyprenyl-6-methoxyphenol. 3-Methoxy-4-hydroxy-5-polyprenylbenzoate <=> 2-Polyprenyl-6-methoxyphenol + CO2 (R08772, EC 4.1.1.130). Catalysed by 4-hydroxy-3-methoxy-5-polyprenylbenzoate decarboxylase: KLLA0_D18865g.
* 2-Polyprenyl-6-methoxyphenol <=> 2-Polyprenyl-6-methoxy-1,4-benzoquinone. 2-Polyprenyl-6-methoxyphenol + Oxygen <=> 2-Polyprenyl-6-methoxy-1,4-benzoquinone + H2O (R08773, EC 1.14.13.-). Catalysed by 4-hydroxy-3-polyprenylbenzoate 5-hydroxylase / 2-methoxy-6-polyprenylphenol 4-hydroxylase: KLLA0_C02761g.
* 2-Polyprenyl-6-methoxy-1,4-benzoquinone <=> 2-Polyprenyl-3-methyl-6-methoxy-1,4-benzoquinone. 2-Polyprenyl-6-methoxy-1,4-benzoquinone + S-Adenosyl-L-methionine <=> 2-Polyprenyl-3-methyl-6-methoxy-1,4-benzoquinone + S-Adenosyl-L-homocysteine (R08774). Catalysed by 2-methoxy-6-polyprenyl-1,4-benzoquinol methylase: KLLA0_D01771g.
* 2-Polyprenyl-3-methyl-6-methoxy-1,4-benzoquinone <=> 2-Polyprenyl-3-methyl-5-hydroxy-6-methoxy-1,4-benzoquinone. 2-Polyprenyl-3-methyl-6-methoxy-1,4-benzoquinone + Reduced acceptor + Oxygen <=> 2-Polyprenyl-3-methyl-5-hydroxy-6-methoxy-1,4-benzoquinone + Acceptor + H2O (R08775, EC 1.14.13.-). Catalysed by 3-demethoxyubiquinol 3-hydroxylase: KLLA0_E02421g.
* 2-Polyprenyl-3-methyl-5-hydroxy-6-methoxy-1,4-benzoquinone <=> Ubiquinone. 2-Polyprenyl-3-methyl-5-hydroxy-6-methoxy-1,4-benzoquinone + S-Adenosyl-L-methionine <=> Ubiquinone + S-Adenosyl-L-homocysteine (R08781, EC 2.1.1.64). Catalysed by polyprenyldihydroxybenzoate methyltransferase / 3-demethylubiquinol 3-O-methyltransferase: KLLA0_C03630g.
* D-Fructose 6-phosphate <=> D-Fructose 1,6-bisphosphate. ATP + D-Fructose 6-phosphate <=> ADP + D-Fructose 1,6-bisphosphate (R00756, EC 2.7.1.11). Catalysed by 6-phosphofructokinase 1: KLLA0_A05544g, KLLA0_F06248g.
* D-Fructose 1,6-bisphosphate <=> Glycerone phosphate + D-Glyceraldehyde 3-phosphate (R01068, EC 4.1.2.13). Catalysed by fructose-bisphosphate aldolase, class II: KLLA0_E07569g.
* D-Glyceraldehyde 3-phosphate <=> Glycerone phosphate (R01015, EC 5.3.1.1). Catalysed by triosephosphate isomerase (TIM): KLLA0_F18832g.
* D-Glyceraldehyde 3-phosphate <=> 3-Phospho-D-glyceroyl phosphate. D-Glyceraldehyde 3-phosphate + Orthophosphate + NAD+ <=> 3-Phospho-D-glyceroyl phosphate + NADH + H+ (R01061, EC 1.2.1.12). Catalysed by glyceraldehyde 3-phosphate dehydrogenase (phosphorylating): KLLA0_A11858g, KLLA0_F09141g, KLLA0_F20988g.
* D-Glyceraldehyde 3-phosphate + D-Fructose 6-phosphate <=> D-Erythrose 4-phosphate + D-Xylulose 5-phosphate. D-Fructose 6-phosphate + D-Glyceraldehyde 3-phosphate <=> D-Erythrose 4-phosphate + D-Xylulose 5-phosphate (R01067, EC 2.2.1.1). Catalysed by transketolase: KLLA0_B09152g.
* D-Glyceraldehyde 3-phosphate + Sedoheptulose 7-phosphate <=> D-Xylulose 5-phosphate + D-Ribose 5-phosphate. Sedoheptulose 7-phosphate + D-Glyceraldehyde 3-phosphate <=> D-Ribose 5-phosphate + D-Xylulose 5-phosphate (R01641, EC 2.2.1.1). Catalysed by transketolase: KLLA0_B09152g.
* D-Ribose 5-phosphate <=> 5-Phospho-alpha-D-ribose 1-diphosphate. ATP + D-Ribose 5-phosphate <=> AMP + 5-Phospho-alpha-D-ribose 1-diphosphate (R01049, EC 2.7.6.1). Catalysed by ribose-phosphate pyrophosphokinase: KLLA0_B02783g, KLLA0_C03916g, KLLA0_E20373g, KLLA0_F25718g.
* D-Ribose 5-phosphate <=> D-Ribulose 5-phosphate (R01056, EC 5.3.1.6). Catalysed by ribose 5-phosphate isomerase A: KLLA0_C13541g.
* D-Glyceraldehyde 3-phosphate + Sedoheptulose 7-phosphate <=> D-Erythrose 4-phosphate + D-Fructose 6-phosphate. Sedoheptulose 7-phosphate + D-Glyceraldehyde 3-phosphate <=> D-Erythrose 4-phosphate + D-Fructose 6-phosphate (R08575, EC 2.2.1.2). Catalysed by transaldolase: KLLA0_A02607g.
* D-Fructose 6-phosphate <=> D-Fructose 1,6-bisphosphate. D-Fructose 1,6-bisphosphate + H2O <=> D-Fructose 6-phosphate + Orthophosphate (R00762, EC 3.1.3.11). Catalysed by fructose-1,6-bisphosphatase I: KLLA0_E01211g.
* L-2-Aminoadipate <=> 2-Oxoadipate. L-2-Aminoadipate + 2-Oxoglutarate <=> 2-Oxoadipate + L-Glutamate (R01939, EC 2.6.1.39). Catalysed by aromatic amino acid aminotransferase I / 2-aminoadipate transaminase: KLLA0_A04906g, KLLA0_F10021g.
* 2-Oxoadipate <=> Glutaryl-CoA. 2-Oxoadipate + CoA + NAD+ <=> Glutaryl-CoA + CO2 + NADH + H+ (R01933, EC 1.2.1.-). Catalysed by dihydrolipoyl dehydrogenase: KLLA0_D11154g; 2-oxoglutarate dehydrogenase E2 component (dihydrolipoamide succinyltransferase): KLLA0_D16522g.
* L-2-Aminoadipate <=> L-2-Aminoadipate adenylate. L-2-Aminoadipate + ATP <=> L-2-Aminoadipate adenylate + Diphosphate (R03098, EC 1.2.1.95). Catalysed by L-2-aminoadipate reductase: KLLA0_B09218g.
* L-2-Aminoadipate adenylate <=> alpha-Aminoadipoyl-S-acyl enzyme. L-2-Aminoadipate adenylate + Holo-Lys2 <=> alpha-Aminoadipoyl-S-acyl enzyme + AMP (R04863, EC 1.2.1.95). Catalysed by L-2-aminoadipate reductase: KLLA0_B09218g.
* alpha-Aminoadipoyl-S-acyl enzyme <=> L-2-Aminoadipate 6-semialdehyde. alpha-Aminoadipoyl-S-acyl enzyme + NADPH + H+ <=> L-2-Aminoadipate 6-semialdehyde + Holo-Lys2 + NADP+ (R04390, EC 1.2.1.95). Catalysed by L-2-aminoadipate reductase: KLLA0_B09218g.
* N6-(L-1,3-Dicarboxypropyl)-L-lysine <=> L-Lysine. N6-(L-1,3-Dicarboxypropyl)-L-lysine + NAD+ + H2O <=> L-Lysine + 2-Oxoglutarate + NADH + H+ (R00715, EC 1.5.1.7). Catalysed by saccharopine dehydrogenase (NAD+, L-lysine forming): KLLA0_E07987g.
* L-2-Aminoadipate 6-semialdehyde <=> N6-(L-1,3-Dicarboxypropyl)-L-lysine. N6-(L-1,3-Dicarboxypropyl)-L-lysine + NADP+ + H2O <=> L-Glutamate + L-2-Aminoadipate 6-semialdehyde + NADPH + H+ (R02315, EC 1.5.1.10). Catalysed by saccharopine dehydrogenase (NADP+, L-glutamate forming): KLLA0_C18744g.
* Cephalosporin C <=> (7R)-7-(5-Carboxy-5-oxopentanoyl)aminocephalosporinate. Cephalosporin C + H2O + Oxygen <=> (7R)-7-(5-Carboxy-5-oxopentanoyl)aminocephalosporinate + Ammonia + Hydrogen peroxide (R07400, EC 1.4.3.3). Catalysed by D-amino-acid oxidase: KLLA0_A02475g, KLLA0_A08492g, KLLA0_D07568g.
* S-Adenosyl-L-methionine <=> S-Adenosylmethioninamine. S-Adenosyl-L-methionine + H+ <=> S-Adenosylmethioninamine + CO2 (R00178, EC 4.1.1.50). Catalysed by S-adenosylmethionine decarboxylase: KLLA0_C14410g.
* L-Arginine <=> Urea + L-Ornithine. L-Arginine + H2O <=> L-Ornithine + Urea (R00551, EC 3.5.3.1). Catalysed by arginase: KLLA0_F00704g.
* Urea <=> Urea-1-carboxylate. ATP + Urea + HCO3- <=> ADP + Orthophosphate + Urea-1-carboxylate (R00774, EC 6.3.4.6). Catalysed by urea carboxylase / allophanate hydrolase: KLLA0_E08119g.
* Urea-1-carboxylate <=> CO2. Urea-1-carboxylate + H2O <=> 2 CO2 + 2 Ammonia (R00005, EC 3.5.1.54). Catalysed by urea carboxylase / allophanate hydrolase: KLLA0_E08119g.
* Prephenate <=> 3-(4-Hydroxyphenyl)pyruvate. Prephenate + NADP+ <=> 3-(4-Hydroxyphenyl)pyruvate + CO2 + NADPH + H+ (R01730, EC 1.3.1.13). Catalysed by prephenate dehydrogenase (NADP+): KLLA0_E24729g.
* Isocitrate <=> 2-Oxoglutarate. Isocitrate + NAD+ <=> 2-Oxoglutarate + CO2 + NADH + H+ (R00709, EC 1.1.1.41). Catalysed by isocitrate dehydrogenase (NAD+): KLLA0_E03125g, KLLA0_F04103g.
* Isocitrate <=> Oxalosuccinate. Isocitrate + NADP+ <=> Oxalosuccinate + NADPH + H+ (R01899, EC 1.1.1.42). Catalysed by isocitrate dehydrogenase: KLLA0_B03355g, KLLA0_F12342g.
* Oxalosuccinate <=> 2-Oxoglutarate. Oxalosuccinate <=> 2-Oxoglutarate + CO2 (R00268, EC 1.1.1.42). Catalysed by isocitrate dehydrogenase: KLLA0_B03355g, KLLA0_F12342g.
* (S)-Malate <=> Fumarate. (S)-Malate <=> Fumarate + H2O (R01082, EC 4.2.1.2). Catalysed by fumarate hydratase, class II: KLLA0_D00902g.
* D-Glucose 1-phosphate <=> alpha-D-Glucose 6-phosphate (R00959, EC 5.4.2.2). Catalysed by phosphoglucomutase: KLLA0_B12694g, KLLA0_D01573g.
* alpha-D-Glucose 6-phosphate <=> beta-D-Glucose 6-phosphate (R02739, EC 5.1.3.15, 5.3.1.9). Catalysed by glucose-6-phosphate 1-epimerase: KLLA0_C14300g; glucose-6-phosphate isomerase: KLLA0_E23519g.
* beta-D-Glucose 6-phosphate <=> D-Glucono-1,5-lactone 6-phosphate. beta-D-Glucose 6-phosphate + NADP+ <=> D-Glucono-1,5-lactone 6-phosphate + NADPH + H+ (R02736, EC 1.1.1.363, 1.1.1.49). Catalysed by glucose-6-phosphate 1-dehydrogenase: KLLA0_D19855g.
* D-Glucono-1,5-lactone 6-phosphate <=> 6-Phospho-D-gluconate. D-Glucono-1,5-lactone 6-phosphate + H2O <=> 6-Phospho-D-gluconate (R02035, EC 3.1.1.31). Catalysed by 6-phosphogluconolactonase: KLLA0_A05390g, KLLA0_C08415g.
* 6-Phospho-D-gluconate <=> D-Ribulose 5-phosphate. 6-Phospho-D-gluconate + NADP+ <=> D-Ribulose 5-phosphate + CO2 + NADPH + H+ (R01528, EC 1.1.1.44). Catalysed by 6-phosphogluconate dehydrogenase: KLLA0_A09339g.
* 6-Phospho-D-gluconate <=> D-Ribulose 5-phosphate. 6-Phospho-D-gluconate + NAD+ <=> D-Ribulose 5-phosphate + CO2 + NADH + H+ (R10221, EC 1.1.1.343). Catalysed by 6-phosphogluconate dehydrogenase: KLLA0_A09339g.
* beta-D-Glucose 6-phosphate <=> D-Glucono-1,5-lactone 6-phosphate. beta-D-Glucose 6-phosphate + NAD+ <=> D-Glucono-1,5-lactone 6-phosphate + NADH + H+ (R10907, EC 1.1.1.363). Catalysed by glucose-6-phosphate 1-dehydrogenase: KLLA0_D19855g.
* alpha-D-Glucose 6-phosphate <=> beta-D-Fructose 6-phosphate (R02740, EC 5.3.1.9). Catalysed by glucose-6-phosphate isomerase: KLLA0_E23519g.
* alpha-D-Glucose 6-phosphate <=> D-Fructose 6-phosphate (R13199, EC 5.3.1.9). Catalysed by glucose-6-phosphate isomerase: KLLA0_E23519g.
* D-Glucose 1-phosphate <=> D-Glucose 6-phosphate (R08639, EC 5.4.2.2). Catalysed by phosphoglucomutase: KLLA0_B12694g, KLLA0_D01573g.
* D-Glucose 6-phosphate <=> D-Glucose. ATP + D-Glucose <=> ADP + D-Glucose 6-phosphate (R00299, EC 2.7.1.1). Catalysed by hexokinase: KLLA0_C01155g, KLLA0_D11352g.
* D-Gluconic acid <=> 6-Phospho-D-gluconate. ATP + D-Gluconic acid <=> ADP + 6-Phospho-D-gluconate (R01737, EC 2.7.1.12). Catalysed by gluconokinase: KLLA0_D12078g.
* D-Glucose 6-phosphate <=> D-Fructose 6-phosphate (R00771, EC 5.3.1.9). Catalysed by glucose-6-phosphate isomerase: KLLA0_E23519g.
* D-Glucose 6-phosphate <=> 1D-myo-Inositol 3-phosphate (R07324, EC 5.5.1.4). Catalysed by myo-inositol-1-phosphate synthase: KLLA0_D16412g.
* Starch <=> D-Glucose 1-phosphate. Starch + Orthophosphate <=> Amylose + D-Glucose 1-phosphate (R02111, EC 2.4.1.1). Catalysed by glycogen phosphorylase: KLLA0_F10065g.
* alpha,alpha-Trehalose <=> D-Glucose. alpha,alpha-Trehalose + H2O <=> 2 D-Glucose (R00010, EC 3.2.1.28). Catalysed by alpha,alpha-trehalase: KLLA0_E06645g, KLLA0_E17271g.
* L-Homoserine <=> O-Succinyl-L-homoserine. Succinyl-CoA + L-Homoserine <=> CoA + O-Succinyl-L-homoserine (R01777, EC 2.3.1.46). Catalysed by homoserine O-acetyltransferase/O-succinyltransferase: KLLA0_C02013g.
* O-Succinyl-L-homoserine <=> Succinate + L-Cystathionine. O-Succinyl-L-homoserine + L-Cysteine <=> L-Cystathionine + Succinate (R03260, EC 2.5.1.48). Catalysed by cystathionine gamma-synthase: KLLA0_B04378g.
* Succinate <=> Succinyl-CoA. GTP + Succinate + CoA <=> GDP + Orthophosphate + Succinyl-CoA (R00432, EC 6.2.1.4). Catalysed by succinyl-CoA synthetase alpha subunit: KLLA0_E03235g; succinyl-CoA synthetase beta subunit: KLLA0_A05478g.
* Succinate <=> Succinyl-CoA. ITP + Succinate + CoA <=> IDP + Orthophosphate + Succinyl-CoA (R00727, EC 6.2.1.4). Catalysed by succinyl-CoA synthetase alpha subunit: KLLA0_E03235g; succinyl-CoA synthetase beta subunit: KLLA0_A05478g.
* Succinate <=> Fumarate. Quinone + Succinate <=> Hydroquinone + Fumarate (R02164, EC 1.3.5.1). Catalysed by succinate dehydrogenase (ubiquinone) flavoprotein subunit: KLLA0_D04444g; succinate dehydrogenase (ubiquinone) iron-sulfur subunit: KLLA0_E00683g; succinate dehydrogenase (ubiquinone) cytochrome b560 subunit: KLLA0_E12123g; succinate dehydrogenase (ubiquinone) membrane anchor subunit: KLLA0_D18117g.
* L-Threonine <=> Glycine. L-Threonine <=> Glycine + Acetaldehyde (R00751, EC 4.1.2.48). Catalysed by threonine aldolase: KLLA0_E23959g, KLLA0_F16775g.
* L-Threonine <=> 2-Oxobutanoate. L-Threonine <=> 2-Oxobutanoate + Ammonia (R00996, EC 4.3.1.19). Catalysed by threonine dehydratase: KLLA0_E19779g; L-serine/L-threonine ammonia-lyase: KLLA0_C00440g, KLLA0_E01805g.
* Fe-coproporphyrin III <=> Coproporphyrin III. Fe-coproporphyrin III + 2 H+ <=> Coproporphyrin III + Fe2+ (R11329, EC 4.99.1.9). Catalysed by protoporphyrin/coproporphyrin ferrochelatase: KLLA0_F20141g.
* Aminofructose 6-phosphate <=> Iminoerythrose 4-phosphate. Aminofructose 6-phosphate + D-Ribose 5-phosphate <=> Iminoerythrose 4-phosphate + Sedoheptulose 7-phosphate (R06590, EC 2.2.1.1). Catalysed by transketolase: KLLA0_B09152g.
* Cadaverine <=> 5-Aminopentanal. Cadaverine + H2O + Oxygen <=> 5-Aminopentanal + Ammonia + Hydrogen peroxide (R06740, EC 1.4.3.21). Catalysed by primary-amine oxidase: KLLA0_E18371g.
* AMP <=> ADP. ADP + H2O <=> AMP + Orthophosphate (R00122, EC 3.6.1.5). Catalysed by Golgi apyrase: KLLA0_D13662g.
* AMP <=> ADP. ATP + AMP <=> 2 ADP (R00127, EC 2.7.4.3). Catalysed by adenylate kinase: KLLA0_F13376g; adenylate kinase: KLLA0_D12386g.
* AMP <=> IMP. AMP + H2O <=> IMP + Ammonia (R00181, EC 3.5.4.6). Catalysed by AMP deaminase: KLLA0_D06171g.
* IMP <=> 1-(5'-Phosphoribosyl)-5-formamido-4-imidazolecarboxamide. IMP + H2O <=> 1-(5'-Phosphoribosyl)-5-formamido-4-imidazolecarboxamide (R01127, EC 3.5.4.10). Catalysed by phosphoribosylaminoimidazolecarboxamide formyltransferase / IMP cyclohydrolase: KLLA0_F17655g.
* IMP <=> Xanthosine 5'-phosphate. IMP + NAD+ + H2O <=> Xanthosine 5'-phosphate + NADH + H+ (R01130, EC 1.1.1.205). Catalysed by IMP dehydrogenase: KLLA0_B05511g.
* Xanthosine 5'-phosphate <=> Xanthine. Xanthosine 5'-phosphate + Diphosphate <=> Xanthine + 5-Phospho-alpha-D-ribose 1-diphosphate (R02142, EC 2.4.2.8). Catalysed by hypoxanthine phosphoribosyltransferase: KLLA0_C06655g.
* Xanthosine <=> Xanthine. Xanthosine + Orthophosphate <=> Xanthine + alpha-D-Ribose 1-phosphate (R02297, EC 2.4.2.1). Catalysed by purine-nucleoside phosphorylase: KLLA0_C16621g.
* AMP <=> ADP. Nucleoside triphosphate + AMP <=> NDP + ADP (R00333, EC 2.7.4.10). Catalysed by nucleoside-triphosphate--adenylate kinase: KLLA0_C17754g.
* L-Asparagine <=> L-Aspartate. L-Asparagine + H2O <=> L-Aspartate + Ammonia (R00485, EC 3.5.1.1). Catalysed by L-asparaginase: KLLA0_D12980g.
* Sulfate <=> Adenylyl sulfate. ATP + Sulfate <=> Diphosphate + Adenylyl sulfate (R00529, EC 2.7.7.4). Catalysed by sulfate adenylyltransferase: KLLA0_E09835g.
* L-Asparagine <=> L-Aspartate. ATP + L-Aspartate + L-Glutamine + H2O <=> AMP + Diphosphate + L-Asparagine + L-Glutamate (R00578, EC 6.3.5.4). Catalysed by asparagine synthase (glutamine-hydrolysing): KLLA0_B10868g.
* Ethanol <=> Acetaldehyde. Ethanol + NADP+ <=> Acetaldehyde + NADPH + H+ (R00746, EC 1.1.1.2). Catalysed by alcohol dehydrogenase (NADP+): KLLA0_E19889g.
* Ethanol <=> Acetaldehyde. Ethanol + NAD+ <=> Acetaldehyde + NADH + H+ (R00754, EC 1.1.1.1). Catalysed by S-(hydroxymethyl)glutathione dehydrogenase / alcohol dehydrogenase: KLLA0_D12342g; alcohol dehydrogenase, propanol-preferring: KLLA0_B09064g, KLLA0_F13530g, KLLA0_F18260g, KLLA0_F21010g; alcohol dehydrogenase: KLLA0_C19382g.
* 5-Phosphoribosylamine <=> 5-Phospho-alpha-D-ribose 1-diphosphate. 5-Phosphoribosylamine + Diphosphate + L-Glutamate <=> L-Glutamine + 5-Phospho-alpha-D-ribose 1-diphosphate + H2O (R01072, EC 2.4.2.14). Catalysed by amidophosphoribosyltransferase: KLLA0_A10109g.
* L-Leucine <=> 4-Methyl-2-oxopentanoate. L-Leucine + 2-Oxoglutarate <=> 4-Methyl-2-oxopentanoate + L-Glutamate (R01090, EC 2.6.1.42). Catalysed by branched-chain amino acid aminotransferase: KLLA0_A10307g.
* Butanoyl-CoA <=> Crotonoyl-CoA. Butanoyl-CoA + FAD <=> FADH2 + Crotonoyl-CoA (R01175, EC 1.3.3.6, 1.3.8.7). Catalysed by acyl-CoA oxidase: KLLA0_F09933g; acyl-CoA dehydrogenase: KLLA0_E15181g.
* beta-D-Glucose <=> beta-D-Glucose 6-phosphate. ATP + beta-D-Glucose <=> ADP + beta-D-Glucose 6-phosphate (R01600, EC 2.7.1.1). Catalysed by hexokinase: KLLA0_C01155g, KLLA0_D11352g.
* Apo-[acyl-carrier protein] <=> Acyl-carrier protein. CoA + Apo-[acyl-carrier protein] <=> Adenosine 3',5'-bisphosphate + Acyl-carrier protein (R01625, EC 2.7.8.7). Catalysed by holo-[acyl-carrier protein] synthase: KLLA0_F11418g.
* alpha-D-Glucose <=> alpha-D-Glucose 6-phosphate. ATP + alpha-D-Glucose <=> ADP + alpha-D-Glucose 6-phosphate (R01786, EC 2.7.1.1). Catalysed by hexokinase: KLLA0_C01155g, KLLA0_D11352g.
* Homoisocitrate <=> 2-Oxoadipate. Homoisocitrate + NAD+ <=> 2-Oxoadipate + CO2 + NADH + H+ (R01934, EC 1.1.1.87). Catalysed by homoisocitrate dehydrogenase: KLLA0_E08339g.
* 2-Hexaprenyl-3-methyl-5-hydroxy-6-methoxy-1,4-benzoquinone <=> Ubiquinone-6. 2-Hexaprenyl-3-methyl-5-hydroxy-6-methoxy-1,4-benzoquinone + S-Adenosyl-L-methionine <=> Ubiquinone-6 + S-Adenosyl-L-homocysteine (R02175, EC 2.1.1.64). Catalysed by polyprenyldihydroxybenzoate methyltransferase / 3-demethylubiquinol 3-O-methyltransferase: KLLA0_C03630g.
* N-Acetylornithine <=> N-Acetyl-L-glutamate 5-semialdehyde. N-Acetylornithine + 2-Oxoglutarate <=> N-Acetyl-L-glutamate 5-semialdehyde + L-Glutamate (R02283, EC 2.6.1.11). Catalysed by acetylornithine aminotransferase: KLLA0_E21077g.
* Prunasin <=> Mandelonitrile. Prunasin + H2O <=> Mandelonitrile + D-Glucose (R02558, EC 3.2.1.21). Catalysed by beta-glucosidase: KLLA0_D00330g, KLLA0_E14631g, KLLA0_E25081g.
* Long-chain acyl-CoA <=> Long-chain fatty acid. Long-chain acyl-CoA + H2O <=> Long-chain fatty acid + CoA (R09450, EC 3.1.2.2). Catalysed by acyl-coenzyme A thioesterase 1/2/4: KLLA0_E16523g.
* (R,R)-Butane-2,3-diol <=> (R)-Acetoin. (R,R)-Butane-2,3-diol + NAD+ <=> (R)-Acetoin + NADH + H+ (R02946, EC 1.1.1.4). Catalysed by (R,R)-butanediol dehydrogenase / meso-butanediol dehydrogenase / diacetyl reductase: KLLA0_F00506g, KLLA0_F00528g.
* Prunasin <=> Amygdalin. Prunasin + D-Glucose <=> Amygdalin + H2O (R02985, EC 3.2.1.21). Catalysed by beta-glucosidase: KLLA0_D00330g, KLLA0_E14631g, KLLA0_E25081g.
* (S)-2-Methylbutanoyl-CoA <=> 2-Methylbut-2-enoyl-CoA. (S)-2-Methylbutanoyl-CoA + Acceptor <=> 2-Methylbut-2-enoyl-CoA + Reduced acceptor (R03172, EC 1.3.8.7). Catalysed by acyl-CoA dehydrogenase: KLLA0_E15181g.
* 5-Phosphoribosylamine <=> 5'-Phosphoribosylglycinamide. ATP + 5-Phosphoribosylamine + Glycine <=> ADP + Orthophosphate + 5'-Phosphoribosylglycinamide (R04144, EC 6.3.4.13). Catalysed by phosphoribosylamine--glycine ligase / phosphoribosylformylglycinamidine cyclo-ligase: KLLA0_A00957g.
* 5'-Phosphoribosylglycinamide <=> 5'-Phosphoribosyl-N-formylglycinamide. 10-Formyltetrahydrofolate + 5'-Phosphoribosylglycinamide <=> Tetrahydrofolate + 5'-Phosphoribosyl-N-formylglycinamide (R04325, EC 2.1.2.2). Catalysed by phosphoribosylglycinamide formyltransferase: KLLA0_A02211g.
* 5'-Phosphoribosyl-N-formylglycinamide <=> 2-(Formamido)-N1-(5'-phosphoribosyl)acetamidine. ATP + 5'-Phosphoribosyl-N-formylglycinamide + L-Glutamine + H2O <=> ADP + Orthophosphate + 2-(Formamido)-N1-(5'-phosphoribosyl)acetamidine + L-Glutamate (R04463, EC 6.3.5.3). Catalysed by phosphoribosylformylglycinamidine synthase: KLLA0_B08063g.
* 2-(Formamido)-N1-(5'-phosphoribosyl)acetamidine <=> Aminoimidazole ribotide. ATP + 2-(Formamido)-N1-(5'-phosphoribosyl)acetamidine <=> ADP + Orthophosphate + Aminoimidazole ribotide (R04208, EC 6.3.3.1). Catalysed by phosphoribosylamine--glycine ligase / phosphoribosylformylglycinamidine cyclo-ligase: KLLA0_A00957g.
* 1-(5-Phospho-D-ribosyl)-5-amino-4-imidazolecarboxylate <=> Aminoimidazole ribotide. 1-(5-Phospho-D-ribosyl)-5-amino-4-imidazolecarboxylate <=> Aminoimidazole ribotide + CO2 (R04209, EC 4.1.1.21). Catalysed by phosphoribosylaminoimidazole carboxylase: KLLA0_E02685g.
* 1-(5-Phospho-D-ribosyl)-5-amino-4-imidazolecarboxylate <=> 1-(5'-Phosphoribosyl)-5-amino-4-(N-succinocarboxamide)-imidazole. ATP + 1-(5-Phospho-D-ribosyl)-5-amino-4-imidazolecarboxylate + L-Aspartate <=> ADP + Orthophosphate + 1-(5'-Phosphoribosyl)-5-amino-4-(N-succinocarboxamide)-imidazole (R04591, EC 6.3.2.6). Catalysed by phosphoribosylaminoimidazole-succinocarboxamide synthase: KLLA0_C04235g.
* 1-(5'-Phosphoribosyl)-5-amino-4-(N-succinocarboxamide)-imidazole <=> 1-(5'-Phosphoribosyl)-5-amino-4-imidazolecarboxamide. 1-(5'-Phosphoribosyl)-5-amino-4-(N-succinocarboxamide)-imidazole <=> Fumarate + 1-(5'-Phosphoribosyl)-5-amino-4-imidazolecarboxamide (R04559, EC 4.3.2.2). Catalysed by adenylosuccinate lyase: KLLA0_B13189g.
* 1-(5'-Phosphoribosyl)-5-amino-4-imidazolecarboxamide <=> 1-(5'-Phosphoribosyl)-5-formamido-4-imidazolecarboxamide. 10-Formyltetrahydrofolate + 1-(5'-Phosphoribosyl)-5-amino-4-imidazolecarboxamide <=> Tetrahydrofolate + 1-(5'-Phosphoribosyl)-5-formamido-4-imidazolecarboxamide (R04560, EC 2.1.2.3). Catalysed by phosphoribosylaminoimidazolecarboxamide formyltransferase / IMP cyclohydrolase: KLLA0_F17655g.
* Homoisocitrate <=> (Z)-But-1-ene-1,2,4-tricarboxylate. Homoisocitrate <=> (Z)-But-1-ene-1,2,4-tricarboxylate + H2O (R04371, EC 4.2.1.36). Catalysed by homoaconitate hydratase: KLLA0_C15125g.
* Lathosterol <=> 7-Dehydrocholesterol. Lathosterol + 2 Ferrocytochrome b5 + Oxygen + 2 H+ <=> 7-Dehydrocholesterol + 2 Ferricytochrome b5 + 2 H2O (R07215, EC 1.14.19.20). Catalysed by Delta7-sterol 5-desaturase: KLLA0_F08855g.
* meso-2,3-Butanediol <=> (S)-Acetoin. meso-2,3-Butanediol + NAD+ <=> (S)-Acetoin + NADH + H+ (R10504, EC 1.1.1.-). Catalysed by (R,R)-butanediol dehydrogenase / meso-butanediol dehydrogenase / diacetyl reductase: KLLA0_F00506g, KLLA0_F00528g.
* Very-long-chain (3R)-3-hydroxyacyl-CoA <=> Very-long-chain 3-oxoacyl-CoA. Very-long-chain (3R)-3-hydroxyacyl-CoA + NADP+ <=> Very-long-chain 3-oxoacyl-CoA + NADPH + H+ (R10826, EC 1.1.1.330). Catalysed by 17beta-estradiol 17-dehydrogenase / very-long-chain 3-oxoacyl-CoA reductase: KLLA0_B09812g.
* Very-long-chain (3R)-3-hydroxyacyl-CoA <=> Very-long-chain trans-2,3-dehydroacyl-CoA. Very-long-chain (3R)-3-hydroxyacyl-CoA <=> Very-long-chain trans-2,3-dehydroacyl-CoA + H2O (R10827, EC 4.2.1.134). Catalysed by very-long-chain (3R)-3-hydroxyacyl-CoA dehydratase: KLLA0_F14146g.
* Very-long-chain trans-2,3-dehydroacyl-CoA <=> Very-long-chain acyl-CoA. Very-long-chain acyl-CoA + NADP+ <=> Very-long-chain trans-2,3-dehydroacyl-CoA + NADPH + H+ (R10828, EC 1.3.1.93). Catalysed by very-long-chain enoyl-CoA reductase: KLLA0_C04367g.
* UDP-glucose <=> D-Glucose 1-phosphate. UTP + D-Glucose 1-phosphate <=> Diphosphate + UDP-glucose (R00289, EC 2.7.7.9). Catalysed by UTP--glucose-1-phosphate uridylyltransferase: KLLA0_F25652g.
* UDP-glucose <=> Amylose. UDP-glucose + Amylose <=> UDP + Amylose (R00292, EC 2.4.1.11). Catalysed by glycogen synthase: KLLA0_F23133g; glycogenin: KLLA0_A05709g.
* D-Fructose <=> D-Fructose 6-phosphate. ATP + D-Fructose <=> ADP + D-Fructose 6-phosphate (R00760, EC 2.7.1.1). Catalysed by hexokinase: KLLA0_C01155g, KLLA0_D11352g.
* Sucrose <=> D-Fructose. Sucrose + H2O <=> D-Fructose + D-Glucose (R00801, EC 3.2.1.26). Catalysed by beta-fructofuranosidase: KLLA0_A10417g.
* UDP-glucose <=> alpha,alpha'-Trehalose 6-phosphate. UDP-glucose + alpha-D-Glucose 6-phosphate <=> UDP + alpha,alpha'-Trehalose 6-phosphate (R02737, EC 2.4.1.15). Catalysed by trehalose 6-phosphate synthase: KLLA0_B08822g; trehalose 6-phosphate synthase/phosphatase: KLLA0_E10143g.
* alpha,alpha'-Trehalose 6-phosphate <=> alpha,alpha-Trehalose. alpha,alpha'-Trehalose 6-phosphate + H2O <=> alpha,alpha-Trehalose + Orthophosphate (R02778, EC 3.1.3.12). Catalysed by trehalose 6-phosphate synthase/phosphatase: KLLA0_E10143g.
* Episterol + 2 Ferrocytochrome b5 + Oxygen + 2 H+ <=> 5,7,24(28)-Ergostatrienol + 2 Ferricytochrome b5 + 2 H2O (R07505). Catalysed by Delta7-sterol 5-desaturase: KLLA0_F08855g.
* Enzyme N6-(dihydrolipoyl)lysine + NAD+ <=> Enzyme N6-(lipoyl)lysine + NADH + H+ (R07618, EC 1.8.1.4). Catalysed by dihydrolipoyl dehydrogenase: KLLA0_D11154g.

[Other genes on the map]
* KLLA0_E16303g: uncharacterized protein [K01568; EC 4.1.1.1]
* KLLA0_F16962g: uncharacterized protein [K01568; EC 4.1.1.1]
* KLLA0_D15400g: uncharacterized protein [K19200]
* KLLA0_F23441g: uncharacterized protein [K20247; EC 4.4.1.36]
* KLLA0_E11265g: uncharacterized protein [K22337]

[Modules complete in this genome]
* Valine/isoleucine biosynthesis, pyruvate => valine / 2-oxobutanoate => isoleucine (M00019)
* Shikimate pathway, phosphoenolpyruvate + erythrose-4P => chorismate (M00022)
* Tryptophan biosynthesis, chorismate => tryptophan (M00023)
* Phenylalanine biosynthesis, chorismate => phenylpyruvate => phenylalanine (M00024)
* C10-C20 isoprenoid biosynthesis, non-plant eukaryotes (M00367)
* Histidine biosynthesis, PRPP => histidine (M00026)
* Glyoxylate cycle (M00012)
* Ergocalciferol biosynthesis, FPP => ergosterol/ergocalciferol (M00102)
* Threonine biosynthesis, aspartate => homoserine => threonine (M00018)
* C5 isoprenoid biosynthesis, mevalonate pathway (M00095)
* Leucine biosynthesis, 2-oxoisovalerate => 2-oxoisocaproate (M00432)
* Heme biosynthesis, animals and fungi, glycine => heme (M00868)
